Pseudomonas_E_qingdaonensis_S5_bc5_testmultiplegenomes (TheMEMOLab/SalmonMicrobialGenomeAtlas_SMGA): Propanoate metabolism
Organism: an organism or community that the file does not name
8 reactions and 18 genes.

1. Acetoacetyl Coenzyme A:Acetate Coa-Transferase (AACOAT), EC 6.2.1.16
   Acetoacetate + ATP + Coenzyme A → Acetoacetyl-CoA + AMP + Diphosphate  (cytosol)
   Genes: (Pseudomonas_E_qingdaonensis_S5_bc5__testmultiplegenomes.RAST.CDS.1958 or Pseudomonas_E_qingdaonensis_S5_bc5__testmultiplegenomes.RAST.CDS.1744) and (Pseudomonas_E_qingdaonensis_S5_bc5__testmultiplegenomes.RAST.CDS.752 or Pseudomonas_E_qingdaonensis_S5_bc5__testmultiplegenomes.RAST.CDS.2577 or Pseudomonas_E_qingdaonensis_S5_bc5__testmultiplegenomes.RAST.CDS.1661 or Pseudomonas_E_qingdaonensis_S5_bc5__testmultiplegenomes.RAST.CDS.751 or Pseudomonas_E_qingdaonensis_S5_bc5__testmultiplegenomes.RAST.CDS.750 or Pseudomonas_E_qingdaonensis_S5_bc5__testmultiplegenomes.RAST.CDS.1662)

2. Acetate Coenzyme A Ligase (ADP-Forming) (ACCOAL), EC 6.2.1.13
   ATP + Coenzyme A + Propionate → ADP + hydrogenphosphate + Propanoyl-CoA  (cytosol)
   Genes: Pseudomonas_E_qingdaonensis_S5_bc5__testmultiplegenomes.RAST.CDS.1723

3. 2-Methylcitrate Synthase (MCITS), EC 2.3.3.5
   Water + Oxaloacetate + Propanoyl-CoA → 2-methylcitrate(3-) + Coenzyme A + proton  (cytosol)
   Genes: Pseudomonas_E_qingdaonensis_S5_bc5__testmultiplegenomes.RAST.CDS.1266

4. 2-methylcitrate dehydratase (MCITD), EC 4.2.1.79
   2-methylcitrate(3-) → (Z)-but-2-ene-1,2,3-tricarboxylate + Water  (cytosol)
   Genes: Pseudomonas_E_qingdaonensis_S5_bc5__testmultiplegenomes.RAST.CDS.1271 or Pseudomonas_E_qingdaonensis_S5_bc5__testmultiplegenomes.RAST.CDS.1270

5. 2-Methylisocitrate Dehydratase (MICITDr), EC 4.2.1.99
   (Z)-but-2-ene-1,2,3-tricarboxylate + Water ⇌ (2S,3R)-3-hydroxybutane-1,2,3-tricarboxylate  (cytosol)
   Genes: Pseudomonas_E_qingdaonensis_S5_bc5__testmultiplegenomes.RAST.CDS.1272 or Pseudomonas_E_qingdaonensis_S5_bc5__testmultiplegenomes.RAST.CDS.1275 or Pseudomonas_E_qingdaonensis_S5_bc5__testmultiplegenomes.RAST.CDS.1273

6. methylisocitrate lyase (MCITL2), EC 4.1.3.30
   (2S,3R)-3-hydroxybutane-1,2,3-tricarboxylate ⇌ Pyruvate + Succinate  (cytosol)
   Genes: Pseudomonas_E_qingdaonensis_S5_bc5__testmultiplegenomes.RAST.CDS.1265

7. Phosphate acetyltransferase (PTA2), EC 2.3.1.222, 2.3.1.8
   hydrogenphosphate + Propanoyl-CoA → Coenzyme A + Propanoyl phosphate  (cytosol)
   Genes: Pseudomonas_E_qingdaonensis_S5_bc5__testmultiplegenomes.RAST.CDS.6299 or Pseudomonas_E_qingdaonensis_S5_bc5__testmultiplegenomes.RAST.CDS.6298

8. Acetyl Coenzyme A Synthase (Propionate) (ACS2), EC 6.2.1.17
   ATP + Coenzyme A + Propionate → AMP + Propanoyl-CoA + Diphosphate  (cytosol)
   Genes: Pseudomonas_E_qingdaonensis_S5_bc5__testmultiplegenomes.RAST.CDS.1723